A KEGG organism pathway
Organism: Oryza sativa japonica (Japanese rice) (Eukaryotes > Plants > Monocots > Grass family) (part 3 of 6)
The steps and any description are KEGG's general ones. This genome's genes are matched to them by orthology.

[Reaction sequence 28]
(3) Zeaxanthin <=> Antheraxanthin. Zeaxanthin + 2 Reduced ferredoxin + 2 H+ + Oxygen <=> Antheraxanthin + 2 Oxidized ferredoxin + H2O (R06946, EC 1.14.15.21). Catalysed by zeaxanthin epoxidase: ABA1 (4335984).
(4) Antheraxanthin <=> Violaxanthin. Antheraxanthin + 2 Reduced ferredoxin + 2 H+ + Oxygen <=> Violaxanthin + 2 Oxidized ferredoxin + H2O (R06947, EC 1.14.15.21). Catalysed by zeaxanthin epoxidase: ABA1.

[Reaction sequence 29]
(1) Lycopene <=> gamma-Carotene (R05341, EC 5.5.1.19). Catalysed by lycopene beta-cyclase: 4328572.
(2) gamma-Carotene <=> beta-Carotene (R03824, EC 5.5.1.19). Catalysed by lycopene beta-cyclase: 4328572.
(3) beta-Carotene <=> beta-Cryptoxanthin. beta-Carotene + 2 Reduced ferredoxin + H+ + Oxygen <=> beta-Cryptoxanthin + 2 Oxidized ferredoxin + H2O (R07558, EC 1.14.15.24, 1.14.-.-). Catalysed by beta-carotene 3-hydroxylase: 4331460, 4336753, 4349224; beta-ring hydroxylase: 4331152.
(4) beta-Cryptoxanthin <=> Zeaxanthin. beta-Cryptoxanthin + 2 Reduced ferredoxin + H+ + Oxygen <=> Zeaxanthin + 2 Oxidized ferredoxin + H2O (R07559, EC 1.14.15.24, 1.14.-.-). Catalysed by beta-carotene 3-hydroxylase: 4331460, 4336753, 4349224; beta-ring hydroxylase: 4331152.

[Reaction sequence 30]
(1) L-Methionine <=> S-Adenosyl-L-methionine. Reaction R00177 (METK3, SAM2, 4327097, SAM1), as in step 1 of reaction sequence 13.
(2) S-Adenosyl-L-methionine <=> 1-Aminocyclopropane-1-carboxylate. S-Adenosyl-L-methionine <=> 1-Aminocyclopropane-1-carboxylate + 5'-Methylthioadenosine (R00179, EC 4.4.1.14). Catalysed by 1-aminocyclopropane-1-carboxylate synthase: 107275635, 107275928, ACC5 (4327307), ACS1 (4333976); 1-aminocyclopropane-1-carboxylate synthase 1/2/6: ACC2 (4336750).
(3) 1-Aminocyclopropane-1-carboxylate <=> Ethylene. 1-Aminocyclopropane-1-carboxylate + Ascorbate + Oxygen <=> Ethylene + Cyanide ion + Dehydroascorbate + CO2 + 2 H2O (R07214, EC 1.14.17.4). Catalysed by aminocyclopropanecarboxylate oxidase: 107278688, 4324194, 4330873, 4337818, 4347224, ACO1 (4347225), 4349970.

[Reaction sequence 31]
(1) Dimethylallyl diphosphate + Isopentenyl diphosphate <=> Geranyl diphosphate. Dimethylallyl diphosphate + Isopentenyl diphosphate <=> Diphosphate + Geranyl diphosphate (R01658, EC 2.5.1.1). Catalysed by farnesyl diphosphate synthase: 4323892, 4324245, 4337260, 4337261, 4339489; geranylgeranyl diphosphate synthase, type II: 4330260, 4343721, 9272383; geranyl diphosphate synthase: OsSPS1 (4341844), 9272514.
(2) Geranyl diphosphate + Isopentenyl diphosphate <=> trans,trans-Farnesyl diphosphate. Geranyl diphosphate + Isopentenyl diphosphate <=> Diphosphate + trans,trans-Farnesyl diphosphate (R02003, EC 2.5.1.10). Catalysed by farnesyl diphosphate synthase: 4323892, 4324245, 4337260, 4337261, 4339489; geranylgeranyl diphosphate synthase, type II: 4330260, 4343721, 9272383.
(3) trans,trans-Farnesyl diphosphate + Isopentenyl diphosphate <=> Geranylgeranyl diphosphate. trans,trans-Farnesyl diphosphate + Isopentenyl diphosphate <=> Diphosphate + Geranylgeranyl diphosphate (R02061, EC 2.5.1.29). Catalysed by geranylgeranyl diphosphate synthase, type II: 4330260, 4343721, 9272383.

[Reaction sequence 32]
(1) Chorismate <=> Prephenate (R01715, EC 5.4.99.5). Catalysed by chorismate mutase: 4326889, 4328508, 4345690, 4352624.
(2) Prephenate <=> L-Arogenate. Oxaloacetate + L-Arogenate <=> L-Aspartate + Prephenate (R01731, EC 2.6.1.78). Catalysed by bifunctional aspartate aminotransferase and glutamate/aspartate-prephenate aminotransferase: 4324941.
(3) L-Arogenate <=> L-Tyrosine. L-Arogenate + NADP+ <=> L-Tyrosine + CO2 + NADPH + H+ (R00733, EC 1.3.1.78). Catalysed by arogenate dehydrogenase (NADP+), plant: 107277437, 4341232, 4342026.

[Reaction sequence 33]
(1) L-Serine <=> O-Acetyl-L-serine. L-Serine + Acetyl-CoA <=> O-Acetyl-L-serine + CoA (R00586, EC 2.3.1.30). Catalysed by serine O-acetyltransferase: 136351080, P0690B02.9 (4324655), OJ1006F06.16 (4331528), SAT3 (4331861), SAT4 (4331941), SAT5 (4339425).
(2) O-Acetyl-L-serine + Hydrogen sulfide <=> L-Cysteine. O-Acetyl-L-serine + Hydrogen sulfide <=> L-Cysteine + Acetate (R00897, EC 2.5.1.47). Catalysed by cysteine synthase: 107276344, 107277031, 4327819, 4332062, CSase (4334101), 4340140, 4340142, 4341321, 4341322, CSase (4352839), 9266140; L-3-cyanoalanine synthase/ cysteine synthase: 4335048.

[Reaction sequence 34]
(1) Homogentisate + all-trans-Nonaprenyl diphosphate <=> 2-Methyl-6-solanyl-1,4-benzoquinol. Homogentisate + all-trans-Nonaprenyl diphosphate <=> 2-Methyl-6-solanyl-1,4-benzoquinol + Diphosphate + CO2 (R08782, EC 2.5.1.117). Catalysed by homogentisate solanesyltransferase: HPT2 (4343702).
(2) 2-Methyl-6-solanyl-1,4-benzoquinol <=> Plastoquinol-9. S-Adenosyl-L-methionine + 2-Methyl-6-solanyl-1,4-benzoquinol <=> S-Adenosyl-L-homocysteine + Plastoquinol-9 (R10709, EC 2.1.1.295). Catalysed by MPBQ/MSBQ methyltransferase: arsM2, E37.

[Reaction sequence 35 (genes listed for only part of it)]
(1) L-Glutamyl-tRNA(Glu) <=> (S)-4-Amino-5-oxopentanoate. Reaction R04109 (GluTR), as in step 2 of reaction sequence 9.
(2) (S)-4-Amino-5-oxopentanoate <=> 5-Aminolevulinate. Reaction R02272 (GSA), as in step 3 of reaction sequence 9.
(3) 5-Aminolevulinate <=> Porphobilinogen. Reaction R00036 (ALADH), as in step 4 of reaction sequence 9.
(4) Porphobilinogen <=> Hydroxymethylbilane. Reaction R00084 (HEMC), as in step 5 of reaction sequence 9.
(5) Hydroxymethylbilane <=> Uroporphyrinogen III. Reaction R03165 (HEMD), as in step 6 of reaction sequence 9.
(6) Uroporphyrinogen III <=> Precorrin 2. 2 S-Adenosyl-L-methionine + Uroporphyrinogen III <=> 2 S-Adenosyl-L-homocysteine + Precorrin 2 (R03194, EC 2.1.1.107). Catalysed by uroporphyrin-III C-methyltransferase: 4326671.
(7) Precorrin 2 <=> Sirohydrochlorin. Reaction R03947. No gene is listed for this step.
(8) Sirohydrochlorin <=> Siroheme. Siroheme + 2 H+ <=> Fe2+ + Sirohydrochlorin (R02864, EC 4.99.1.4). Catalysed by sirohydrochlorin ferrochelatase: 4329080.

[Reaction sequence 36 (genes listed for only part of it)]
(1) Campesterol <=> 22alpha-Hydroxy-campesterol. Campesterol + Oxygen + [Reduced NADPH---hemoprotein reductase] <=> 22alpha-Hydroxy-campesterol + [Oxidized NADPH---hemoprotein reductase] + H2O (R07445, EC 1.14.14.178). Catalysed by steroid 22S-hydroxylase: CYP90B2 (4332134); steroid 22S-hydroxylase: CYP724B1 (4336116).
(2) 22alpha-Hydroxy-campesterol <=> (22S)-22-Hydroxycampest-4-en-3-one. 22alpha-Hydroxy-campesterol + [Reduced NADPH---hemoprotein reductase] + Oxygen <=> (22S)-22-Hydroxycampest-4-en-3-one + [Oxidized NADPH---hemoprotein reductase] + 2 H2O (R07446, EC 1.14.19.79). Catalysed by 3beta,22alpha-dihydroxysteroid 3-dehydrogenase: CPD1 (4349746), CPD2 (4351461).
(3) (22S)-22-Hydroxycampest-4-en-3-one <=> 22alpha-Hydroxy-5alpha-campestan-3-one. (22S)-22-Hydroxycampest-4-en-3-one + NADPH + H+ <=> 22alpha-Hydroxy-5alpha-campestan-3-one + NADP+ (R07447, EC 1.3.1.22). Catalysed by steroid 5-alpha-reductase: 4324809, 9272051.
(4) 22alpha-Hydroxy-5alpha-campestan-3-one <=> 3-Dehydro-6-deoxoteasterone. Reaction R07791. No gene is listed for this step.
(5) 3-Dehydro-6-deoxoteasterone => 6-Deoxotyphasterol. Reaction R07473. No gene is listed for this step.
(6) 6-Deoxotyphasterol <=> 6-Deoxocastasterone. 6-Deoxotyphasterol + NADPH + H+ + Oxygen <=> 6-Deoxocastasterone + NADP+ + H2O (R07474, EC 1.14.-.-). Catalysed by typhasterol/6-deoxotyphasterol 2alpha-hydroxylase: 107277843, 4345751, 4347175, 4347176, 9271796.
(7) 6-Deoxocastasterone <=> 6alpha-Hydroxycastasterone. 6-Deoxocastasterone + Oxygen + [Reduced NADPH---hemoprotein reductase] <=> 6alpha-Hydroxycastasterone + H2O + [Oxidized NADPH---hemoprotein reductase] (R07450, EC 1.14.14.179). Catalysed by brassinosteroid 6-oxygenase: CYP85A1 (4333399).
(8) 6alpha-Hydroxycastasterone <=> Castasterone. 6alpha-Hydroxycastasterone + Oxygen + [Reduced NADPH---hemoprotein reductase] <=> Castasterone + 2 H2O + [Oxidized NADPH---hemoprotein reductase] (R07451, EC 1.14.14.179). Catalysed by brassinosteroid 6-oxygenase: CYP85A1.

[Reaction sequence 37 (genes listed for only part of it)]
(1) Ammonia <=> L-Glutamine. ATP + L-Glutamate + Ammonia <=> ADP + Orthophosphate + L-Glutamine (R00253, EC 6.3.1.2). Catalysed by glutamine synthetase: GLN1-1 (4330649), GLN1-2 (4332108), GLN1-3 (4333896), 24K23.12 (4337272).
(2) L-Glutamine <=> Carbamoyl phosphate. 2 ATP + L-Glutamine + HCO3- + H2O <=> 2 ADP + Orthophosphate + L-Glutamate + Carbamoyl phosphate (R00575, EC 6.3.5.5). Catalysed by carbamoyl-phosphate synthase large subunit: CARB (4326346); carbamoyl-phosphate synthase small subunit: 49D11.14 (4330474).
(3) Carbamoyl phosphate <=> L-Citrulline. Carbamoyl phosphate + L-Ornithine <=> Orthophosphate + L-Citrulline (R01398, EC 2.1.3.3). Catalysed by ornithine carbamoyltransferase: 9269231.
(4) L-Citrulline <=> N-(L-Arginino)succinate. ATP + L-Citrulline + L-Aspartate <=> AMP + Diphosphate + N-(L-Arginino)succinate (R01954, EC 6.3.4.5). Catalysed by argininosuccinate synthase: 4351847.
(5) N-(L-Arginino)succinate <=> L-Arginine. N-(L-Arginino)succinate <=> Fumarate + L-Arginine (R01086, EC 4.3.2.1). Catalysed by argininosuccinate lyase: 4332596.
(6) L-Arginine <=> CO2 + Ammonia. Reaction R13308. No gene is listed for this step.

[Reaction sequence 38 (genes listed for only part of it)]
(1) L-Valine <=> 3-Methyl-2-oxobutanoic acid. Reaction R01214 (136356559, 4331322, 4332151, 4336645, 4339583), as in step 5 of reaction sequence 7.
(2) 3-Methyl-2-oxobutanoic acid <=> 2-Dehydropantoate. 5,10-Methylenetetrahydrofolate + 3-Methyl-2-oxobutanoic acid + H2O <=> Tetrahydrofolate + 2-Dehydropantoate (R01226, EC 2.1.2.11). Catalysed by 3-methyl-2-oxobutanoate hydroxymethyltransferase: 107275880, KPHMT1 (4326739).
(3) 2-Dehydropantoate <=> (R)-Pantoate. Reaction R02472. No gene is listed for this step.
(4) New starting compound: L-Aspartate <=> beta-Alanine. L-Aspartate <=> beta-Alanine + CO2 (R00489, EC 4.1.1.15). Catalysed by glutamate decarboxylase: 4332184, 4333932, 4335973, 4335977, 4345787.
(5) (R)-Pantoate + beta-Alanine <=> Pantothenate. ATP + (R)-Pantoate + beta-Alanine <=> AMP + Diphosphate + Pantothenate (R02473, EC 6.3.2.1). Catalysed by pantoate--beta-alanine ligase: panC (4334806).

[Reaction sequence 39 (genes listed for only part of it)]
(1) D-Glucose 1-phosphate <=> ADP-glucose. ATP + D-Glucose 1-phosphate <=> Diphosphate + ADP-glucose (R00948, EC 2.7.7.27). Catalysed by glucose-1-phosphate adenylyltransferase: 4326594, 4334020, 4339718, 4342819, AGPS2 (4345339), 4346656.
(2) ADP-glucose <=> Amylose. ADP-glucose + Amylose <=> ADP + Amylose (R02421, EC 2.4.1.21, 2.4.1.242). Catalysed by starch synthase: 4324654, SS2 (4330709), 4337056, 4339426, ALK (4340567), SSII-1 (4348711), 9268758, SS1 (9269493); granule-bound starch synthase: 134P10.7 (4340018), 4343010.
(3) Amylose <=> Starch (R02110, EC 2.4.1.18). Catalysed by 1,4-alpha-glucan branching enzyme: 4329532, 4335763, 4341008, Q-enzyme (4342117).
(4) Starch <=> Maltodextrin. Starch + n H2O <=> (n+1) Maltodextrin (R11261, EC 3.2.1.68). Catalysed by isoamylase: 136351927, 4338695, ISA (4346068).
(5) Maltodextrin <=> 1-alpha-D-[(1->4)-alpha-D-Glucosyl](n-1)-alpha-D-glucopyranoside. Reaction R01824. No gene is listed for this step.
(6) 1-alpha-D-[(1->4)-alpha-D-Glucosyl](n-1)-alpha-D-glucopyranoside <=> alpha,alpha-Trehalose. Reaction R11256. No gene is listed for this step.

[Reaction sequence 40]
(1) Chorismate <=> Prephenate. Reaction R01715 (4326889, 4328508, 4345690, 4352624), as in step 1 of reaction sequence 32.
(2) Prephenate <=> Phenylpyruvate. Prephenate <=> Phenylpyruvate + H2O + CO2 (R01373, EC 4.2.1.51, 4.2.1.91). Catalysed by arogenate/prephenate dehydratase: 107277184, 4332477, 4335756, MTR1 (4344396), 4347875, 4347877, 4349157, 9268104.
(3) Phenylpyruvate <=> L-Phenylalanine. L-Phenylalanine + 2-Oxoglutarate <=> Phenylpyruvate + L-Glutamate (R00694, EC 2.6.1.1, 2.6.1.5, 2.6.1.9). Catalysed by aspartate aminotransferase, chloroplastic: 4331017; tyrosine aminotransferase: 4329098, 4329101, 4340970, 4350712, 4351017; histidinol-phosphate aminotransferase: 4330482; aspartate aminotransferase, cytoplasmic: 4325621; aspartate aminotransferase, mitochondrial: 4328828, 4341252; bifunctional aspartate aminotransferase and glutamate/aspartate-prephenate aminotransferase: 4324941.

[Reaction sequence 41 (genes listed for only part of it)]
(1) Naringenin <=> Dihydrokaempferol. Naringenin + 2-Oxoglutarate + Oxygen <=> Dihydrokaempferol + Succinate + CO2 (R02444, EC 1.14.11.9). Catalysed by naringenin 3-dioxygenase: 9270463.
(2) Dihydrokaempferol <=> cis-3,4-Leucopelargonidin. Reaction R03123. No gene is listed for this step.
(3) cis-3,4-Leucopelargonidin <=> Pelargonidin. cis-3,4-Leucopelargonidin + 2-Oxoglutarate + Oxygen <=> Pelargonidin + Succinate + CO2 + 2 H2O (R04276, EC 1.14.20.4). Catalysed by anthocyanidin synthase: 4325716, ANS2 (4341576).

[Reaction sequence 42]
(1) p-Coumaroyl-CoA <=> Isoliquiritigenin. p-Coumaroyl-CoA + 3 Malonyl-CoA + NADPH + H+ <=> Isoliquiritigenin + 4 CoA + 3 CO2 + NADP+ + H2O (R06568, EC 2.3.1.170). Catalysed by chalcone synthase: CHS2, CHS.
(2) Isoliquiritigenin <=> Liquiritigenin (R06556, EC 5.5.1.6). Catalysed by chalcone isomerase: cfi, 4349607, 4351321.

[Further reactions]
- trans,trans-Farnesyl diphosphate <=> Presqualene diphosphate. 2 trans,trans-Farnesyl diphosphate <=> Diphosphate + Presqualene diphosphate (R00702, EC 2.5.1.21). Catalysed by farnesyl-diphosphate farnesyltransferase: 4334492, 4342663.
- Presqualene diphosphate <=> Squalene. Presqualene diphosphate + NADPH + H+ <=> Diphosphate + Squalene + NADP+ (R02872, EC 2.5.1.21). Catalysed by farnesyl-diphosphate farnesyltransferase: 4334492, 4342663.
- Squalene <=> (S)-2,3-Epoxysqualene. Squalene + Oxygen + [Reduced NADPH---hemoprotein reductase] <=> (S)-2,3-Epoxysqualene + [Oxidized NADPH---hemoprotein reductase] + H2O (R02874, EC 1.14.14.17). Catalysed by squalene monooxygenase: 4332152, 4332153.
- Lanosterol <=> 4,4-Dimethyl-5alpha-cholesta-8,14,24-trien-3beta-ol. Lanosterol + 3 [Reduced NADPH---hemoprotein reductase] + 3 Oxygen <=> 4,4-Dimethyl-5alpha-cholesta-8,14,24-trien-3beta-ol + Formate + 3 [Oxidized NADPH---hemoprotein reductase] + 4 H2O (R05640, EC 1.14.14.154). Catalysed by sterol 14alpha-demethylase: 107275589, 107275872, 112939725, 4328054, 4329175, 4338097, 4338803, 4350614, 9269876.
- 4,4-Dimethyl-5alpha-cholesta-8,14,24-trien-3beta-ol <=> 14-Demethyllanosterol. 14-Demethyllanosterol + NADP+ <=> 4,4-Dimethyl-5alpha-cholesta-8,14,24-trien-3beta-ol + NADPH + H+ (R05639, EC 1.3.1.70). Catalysed by Delta14-sterol reductase: 9268311, 9270556.
- Zymosterol <=> Fecosterol. S-Adenosyl-L-methionine + Zymosterol <=> S-Adenosyl-L-homocysteine + Fecosterol (R04427, EC 2.1.1.41). Catalysed by sterol 24-C-methyltransferase: Smt1-1, 9269350.
- Vindoline + Catharanthine <=> 3',4'-Anhydrovinblastine (R05858). Catalysed by peroxidase PRX1: 4324554, 4324556, 4324557.
- Isopentenyl phosphate <=> Isopentenyl diphosphate. ATP + Isopentenyl phosphate <=> ADP + Isopentenyl diphosphate (R10093, EC 2.7.4.26). Catalysed by isopentenyl phosphate kinase: 4326891.
- (+)-Pinoresinol <=> Lariciresinol. Lariciresinol + NADP+ <=> (+)-Pinoresinol + NADPH + H+ (R10225, EC 1.23.1.1). Catalysed by pinoresinol/lariciresinol reductase: 4351925, 4351926, 4351932.
- Lariciresinol <=> Secoisolariciresinol. Secoisolariciresinol + NADP+ <=> Lariciresinol + NADPH + H+ (R10226, EC 1.23.1.2). Catalysed by pinoresinol/lariciresinol reductase: 4351925, 4351926, 4351932.
- 4-Hydroxybenzoate + all-trans-Polyprenyl diphosphate <=> 4-Hydroxy-3-polyprenylbenzoate. all-trans-Polyprenyl diphosphate + 4-Hydroxybenzoate <=> 4-Hydroxy-3-polyprenylbenzoate + Diphosphate (R05000, EC 2.5.1.39). Catalysed by 4-hydroxybenzoate polyprenyltransferase: 4345268, 4345469.
- 2-Methoxy-6-all-trans-polyprenyl-1,4-benzoquinol <=> 5-Methoxy-2-methyl-3-(all-trans-polyprenyl)benzene-1,4-diol. S-Adenosyl-L-methionine + 2-Methoxy-6-all-trans-polyprenyl-1,4-benzoquinol <=> S-Adenosyl-L-homocysteine + 5-Methoxy-2-methyl-3-(all-trans-polyprenyl)benzene-1,4-diol (R09737, EC 2.1.1.201). Catalysed by 2-methoxy-6-polyprenyl-1,4-benzoquinol methylase: COQ5 (4324310).
- 3,4-Dihydroxy-L-phenylalanine <=> 4,5-seco-Dopa. 3,4-Dihydroxy-L-phenylalanine + Oxygen <=> 4,5-seco-Dopa (R08836, EC 1.13.11.-). Catalysed by 4,5-DOPA dioxygenase extradiol: 4324833, 4325095.
- Indoleglycerol phosphate <=> Indole. Indoleglycerol phosphate <=> Indole + D-Glyceraldehyde 3-phosphate (R02340, EC 4.1.2.8, 4.2.1.20). Catalysed by tryptophan synthase alpha chain: 4334425, 4342571; tryptophan synthase beta chain: 4344612; tryptophan synthase beta chain: 4341584; indole-3-glycerol-phosphate lyase: 4334427, 9268807, 9270552.
- DIBOA <=> DIBOA-glucoside. UDP-glucose + DIBOA <=> UDP + DIBOA-glucoside (R07426, EC 2.4.1.202). Catalysed by UDP-glucosyltransferase BX8/BX9: 4334628, 4342808, 4342809, 4350423, 4350429.
- (E)-4-Hydroxyphenylacetaldoxime <=> (S)-4-Hydroxymandelonitrile. (E)-4-Hydroxyphenylacetaldehyde oxime + [Reduced NADPH---hemoprotein reductase] + Oxygen <=> (S)-4-Hydroxymandelonitrile + [Oxidized NADPH---hemoprotein reductase] + 2 H2O (R05728, EC 1.14.14.37). Catalysed by 4-hydroxyphenylacetaldehyde oxime monooxygenase: 4334792, 4352333.
- Canthaxanthin <=> Phoenicoxanthin. Canthaxanthin + 2 Reduced ferredoxin + H+ + Oxygen <=> Phoenicoxanthin + 2 Oxidized ferredoxin + H2O (R07568, EC 1.14.15.24). Catalysed by beta-carotene 3-hydroxylase: 4331460, 4336753, 4349224.
- Phoenicoxanthin <=> Astaxanthin. Phoenicoxanthin + 2 Reduced ferredoxin + H+ + Oxygen <=> Astaxanthin + 2 Oxidized ferredoxin + H2O (R07572, EC 1.14.15.24). Catalysed by beta-carotene 3-hydroxylase: 4331460, 4336753, 4349224.
- L-Arogenate <=> L-Phenylalanine. L-Arogenate <=> L-Phenylalanine + H2O + CO2 (R00691, EC 4.2.1.51, 4.2.1.91). Catalysed by arogenate/prephenate dehydratase: 107277184, 4332477, 4335756, MTR1, 4347875, 4347877, 4349157, 9268104.
- L-Glutamate + L-Cysteine => gamma-L-Glutamyl-L-cysteine. ATP + L-Glutamate + L-Cysteine <=> ADP + Orthophosphate + gamma-L-Glutamyl-L-cysteine (R00894, EC 6.3.2.2). Catalysed by glutamate---cysteine ligase: gcs (4337696), GSH1-2 (4343165).
- beta-Sitosterol <=> Stigmasterol. beta-Sitosterol + NADPH + H+ + Oxygen <=> Stigmasterol + NADP+ + 2 H2O (R07489, EC 1.14.19.41). Catalysed by sterol 22-desaturase: 4325562, 4325563, 4325564, 9267882.
- 24-Methylenecholesterol <=> 24-epi-Campesterol. 24-Methylenecholesterol + NADPH + H+ <=> 24-epi-Campesterol + NADP+ (R11096, EC 1.3.1.-). Catalysed by Delta24-sterol reductase: 4348555.
- 24-epi-Campesterol <=> Brassicasterol. 24-epi-Campesterol + NADPH + H+ + Oxygen <=> Brassicasterol + NADP+ + 2 H2O (R11097, EC 1.14.19.41). Catalysed by sterol 22-desaturase: 4325562, 4325563, 4325564, 9267882.
- Campest-4-en-3-one <=> 5alpha-Campestan-3-one. Campest-4-en-3-one + NADPH + H+ <=> 5alpha-Campestan-3-one + NADP+ (R07429, EC 1.3.1.22). Catalysed by steroid 5-alpha-reductase: 4324809, 9272051.
- Campestanol <=> 6-Deoxocathasterone. Campestanol + Oxygen + [Reduced NADPH---hemoprotein reductase] <=> 6-Deoxocathasterone + [Oxidized NADPH---hemoprotein reductase] + H2O (R07454, EC 1.14.14.178). Catalysed by steroid 22S-hydroxylase: CYP90B2; steroid 22S-hydroxylase: CYP724B1.
- 6-Deoxoteasterone <=> 3-Dehydro-6-deoxoteasterone (R07449, EC 1.14.-.-). Catalysed by steroid 3-oxidase: CYP90D2 (4327329), 9266092.
- 6-Deoxoteasterone <=> 3-Dehydro-6-deoxoteasterone. 6-Deoxoteasterone + [Reduced NADPH---hemoprotein reductase] + Oxygen <=> 3-Dehydro-6-deoxoteasterone + [Oxidized NADPH---hemoprotein reductase] + 2 H2O (R12965, EC 1.14.19.79). Catalysed by 3beta,22alpha-dihydroxysteroid 3-dehydrogenase: CPD1, CPD2.
- 6-Oxocampestanol <=> Cathasterone. 6-Oxocampestanol + Oxygen + NADPH <=> Cathasterone + NADP+ + H2O (R07430, EC 1.14.13.-). Catalysed by steroid 22S-hydroxylase: CYP90B2.
- Teasterone <=> 3-Dehydroteasterone (R07444, EC 1.14.-.-). Catalysed by steroid 3-oxidase: CYP90D2, 9266092.
- Typhasterol <=> Castasterone. Typhasterol + NADPH + H+ + Oxygen <=> Castasterone + NADP+ + H2O (R07470, EC 1.14.-.-). Catalysed by typhasterol/6-deoxotyphasterol 2alpha-hydroxylase: 107277843, 4345751, 4347175, 4347176, 9271796.
- trans,trans-Farnesyl diphosphate <=> ditrans,polycis-Polyprenyl diphosphate. trans,trans-Farnesyl diphosphate + n Isopentenyl diphosphate <=> ditrans,polycis-Polyprenyl diphosphate + n Diphosphate (R05556, EC 2.5.1.87). Catalysed by ditrans,polycis-polyprenyl diphosphate synthase: 4324755, 4328624, 4331944, 4340251, 4343863.
- trans,trans-Farnesyl diphosphate <=> S-Farnesyl protein. trans,trans-Farnesyl diphosphate + Protein-cysteine <=> S-Farnesyl protein + Diphosphate (R09844, EC 2.5.1.58). Catalysed by protein farnesyltransferase subunit beta: 4327880; protein farnesyltransferase/geranylgeranyltransferase type-1 subunit alpha: 4347566.
- S-Farnesyl protein <=> Protein C-terminal S-farnesyl-L-cysteine. S-Farnesyl protein + H2O <=> Protein C-terminal S-farnesyl-L-cysteine + Peptide (R09845, EC 3.4.24.84). Catalysed by STE24 endopeptidase: FACE-1 (4330318); intramembrane prenyl-peptidase: 9268853.
- Protein C-terminal S-farnesyl-L-cysteine <=> Protein C-terminal S-farnesyl-L-cysteine methyl ester. S-Adenosyl-L-methionine + Protein C-terminal S-farnesyl-L-cysteine <=> S-Adenosyl-L-homocysteine + Protein C-terminal S-farnesyl-L-cysteine methyl ester (R04496, EC 2.1.1.100). Catalysed by protein-S-isoprenylcysteine O-methyltransferase: 4336894.
- Farnesylcysteine <=> 2-trans,6-trans-Farnesal. Farnesylcysteine + Oxygen + H2O <=> 2-trans,6-trans-Farnesal + L-Cysteine + Hydrogen peroxide (R09562, EC 1.8.3.5, 1.8.3.6). Catalysed by prenylcysteine oxidase / farnesylcysteine lyase: 136356124.
- Protein C-terminal S-farnesyl-L-cysteine <=> Protein C-terminal S-farnesyl-L-cysteine methyl ester. Protein C-terminal S-farnesyl-L-cysteine + Methanol <=> Protein C-terminal S-farnesyl-L-cysteine methyl ester + H2O (R09846, EC 3.1.1.-). Catalysed by prenylcysteine alpha-carboxyl methylesterase: IMCEL2 (4326560), IMCE (4339700), IMCEL1 (4342018).
- Lanosterol <=> 4,4-Dimethyl-5alpha-cholesta-8,14,24-trien-3beta-ol. Lanosterol + 6 Reduced ferredoxin + 6 H+ + 3 Oxygen <=> 4,4-Dimethyl-5alpha-cholesta-8,14,24-trien-3beta-ol + Formate + 6 Oxidized ferredoxin + 4 H2O (R12323, EC 1.14.15.36). Catalysed by sterol 14alpha-demethylase: 107275589, 107275872, 112939725, 4328054, 4329175, 4338097, 4338803, 4350614, 9269876.
- Zymosterol <=> 5alpha-Cholest-8-en-3beta-ol. Zymosterol + NADPH + H+ <=> 5alpha-Cholest-8-en-3beta-ol + NADP+ (R07498, EC 1.3.1.72). Catalysed by Delta24-sterol reductase: 4348555.
- Acyl-carrier protein + Malonyl-CoA <=> Malonyl-[acyl-carrier protein]. Malonyl-CoA + Acyl-carrier protein <=> CoA + Malonyl-[acyl-carrier protein] (R01626, EC 2.3.1.39). Catalysed by [acyl-carrier-protein] S-malonyltransferase: 4332547.
- Acetyl-CoA + Oxaloacetate <=> Citrate. ATP + Citrate + CoA <=> ADP + Orthophosphate + Acetyl-CoA + Oxaloacetate (R00352, EC 2.3.3.8). Catalysed by ATP citrate (pro-S)-lyase: ACLB-1 (4325777), ACLA-3 (4352549), ACLA-2 (9272295), 9272485.
- Acetyl-CoA <=> Malonyl-CoA. ATP + Acetyl-CoA + HCO3- <=> ADP + Orthophosphate + Malonyl-CoA (R00742, EC 6.4.1.2). Catalysed by acetyl-CoA carboxylase / biotin carboxylase 1: ACC2 (4338322), 4348450.
- Acetaldehyde <=> Acetate. Acetaldehyde + NAD+ + H2O <=> Acetate + NADH + H+ (R00710, EC 1.2.1.3). Catalysed by aldehyde dehydrogenase (NAD+): 4330146, 4330149, 4330612, 4336538, 4340725, 4344358, 4349966, 9271186; aldehyde dehydrogenase family 7 member A1: 4347172.
- Acetate <=> Acetyl-CoA. ATP + Acetate + CoA <=> AMP + Diphosphate + Acetyl-CoA (R00235, EC 6.2.1.1). Catalysed by acetyl-CoA synthetase: 4329518, 4335745; acetate/butyrate---CoA ligase: 4332592, 4332593.
- Propanoyl-CoA + Acetyl-CoA <=> 2-Methylacetoacetyl-CoA. Propanoyl-CoA + Acetyl-CoA <=> CoA + 2-Methylacetoacetyl-CoA (R00927, EC 2.3.1.16). Catalysed by acetyl-CoA acyltransferase 1: 4331150, 4348804.
- cis-beta-D-Glucosyl-2-hydroxycinnamate <=> cis-2-Hydroxycinnamate. cis-beta-D-Glucosyl-2-hydroxycinnamate + H2O <=> cis-2-Hydroxycinnamate + D-Glucose (R04998, EC 3.2.1.21). Catalysed by beta-glucosidase: BGLU4 (4325106), BGLU5 (4326948), BGLU3 (4327593), BGLU6 (4332041), BGLU10 (4336142), BGLU12 (4336145), BGLU13 (4336146), BGLU19 (4338556), BGLU21 (4338558), BGLU22 (4338560), BGLU24 (4340890), BGLU25 (4341870), BGLU27 (4345995), BGLU28 (4345996), 4347440, BGLU30 (4347441), BGLU31 (4347545), BGLU32 (4347546), BGLU33 (4347547), BGLU34 (4348315), BGLU2 (9267759), 9268348, BGLU9 (9269478), BGLU20 (9270758); beta-glucosidase: 4324619, 4328197, 4334113, 4334114, 4334116, 4338956; beta-glucosidase: BGLU1 (4324050), BGLU1 (4333841), BGLU8 (4333842), BGLU14 (4336388), BGLU16 (4336389), 4336390, BGLU18 (4336391), BGLU26 (4344146), BGLU38 (4352082).
- trans-Cinnamate <=> Cinnamoyl-CoA. ATP + trans-Cinnamate + CoA <=> AMP + Diphosphate + Cinnamoyl-CoA (R02255, EC 6.2.1.12). Catalysed by 4-coumarate--CoA ligase: 112935996, 4CL-3, 4CL.2, 4CLL1, 4CL4, 4CLL7, 4CL, 4CL5, 9267647, 9269113, 4CLL5, 9272068.
- Cinnamoyl-CoA <=> p-Coumaroyl-CoA. Cinnamoyl-CoA + [Reduced NADPH---hemoprotein reductase] + Oxygen <=> p-Coumaroyl-CoA + [Oxidized NADPH---hemoprotein reductase] + H2O (R08815, EC 1.14.14.91). Catalysed by trans-cinnamate 4-monooxygenase: 4329324, 4329329, 4338409, 9270590.
- p-Coumaroyl-CoA <=> p-Coumaroyl quinic acid. p-Coumaroyl-CoA + Quinate <=> CoA + p-Coumaroyl quinic acid (R07432, EC 2.3.1.133). Catalysed by shikimate O-hydroxycinnamoyltransferase: HCT3, HCT4, 4344921, 4346205, 4347092, 4349948, 9268895.
- p-Coumaroyl quinic acid <=> Chlorogenate. p-Coumaroyl quinic acid + [Reduced NADPH---hemoprotein reductase] + Oxygen <=> Chlorogenate + [Oxidized NADPH---hemoprotein reductase] + H2O (R04342, EC 1.14.14.96). Catalysed by 5-O-(4-coumaroyl)-D-quinate 3'-monooxygenase: 4339188.
- Caffeoyl-CoA <=> Chlorogenate. Caffeoyl-CoA + Quinate <=> CoA + Chlorogenate (R01945, EC 2.3.1.133). Catalysed by shikimate O-hydroxycinnamoyltransferase: HCT3, HCT4, 4344921, 4346205, 4347092, 4349948, 9268895.
- Caffeoyl-CoA <=> Eriodictyol chalcone. Caffeoyl-CoA + 3 Malonyl-CoA <=> Eriodictyol chalcone + 4 CoA + 3 CO2 (R07988, EC 2.3.1.74). Catalysed by chalcone synthase: CHS2, CHS.
- p-Coumaroyl-CoA <=> Bisdemethoxycurcumin. 2 p-Coumaroyl-CoA + Malonyl-CoA + H2O <=> 3 CoA + Bisdemethoxycurcumin + 2 CO2 (R10233, EC 2.3.1.211). Catalysed by bisdemethoxycurcumin synthase: 107276120, 107276706, 107276873, 107278066, 136353711, 4338103, 4342896, 4343313, 4343430, 4343431, 4343432, 4348146, 4348180, 4350633, 4350634, 4350635.
- Very-long-chain acyl-CoA + Malonyl-CoA <=> Very-long-chain 3-oxoacyl-CoA. Very-long-chain acyl-CoA + Malonyl-CoA <=> Very-long-chain 3-oxoacyl-CoA + CO2 + CoA (R10825, EC 2.3.1.199). Catalysed by 3-ketoacyl-CoA synthase: 4323946, 4328676, 4330627, 4331113, 4331714, 4331836, 4332090, 4332236, 4332981, 4332986, 4339645, 4339684, 4340691, 4340693, 4340694, 4340695, 4341445, 4346846, 4348145, KCS20 (4348632), 4348874, 4350817, 9269580, 9271565, 9272344.
- Malonyl-CoA <=> Dodecanoyl-[acyl-carrier protein]. Malonyl-CoA + Acetyl-CoA <=> Dodecanoyl-[acyl-carrier protein] (R11671). Catalysed by 3-oxoacyl-[acyl-carrier protein] reductase: 4329424, 4334104, 4335609, 4340334, 4342507, 4343598, 4348791, 4351870, 9270991; enoyl-[acyl-carrier protein] reductase I: ENR (4345286), ENR (4346596); [acyl-carrier-protein] S-malonyltransferase: 4332547.
- 4-Hydroxybenzoate + all-trans-Nonaprenyl diphosphate <=> 3-Nonaprenyl-4-hydroxybenzoate. all-trans-Nonaprenyl diphosphate + 4-Hydroxybenzoate <=> Diphosphate + 3-Nonaprenyl-4-hydroxybenzoate (R07273, EC 2.5.1.39). Catalysed by 4-hydroxybenzoate polyprenyltransferase: 4345268, 4345469.
- (9Z,12Z,15Z)-Octadecatrienoic acid <=> 9(S)-HPOT. (9Z,12Z,15Z)-Octadecatrienoic acid + Oxygen <=> 9(S)-HPOT (R07864, EC 1.13.11.12). Catalysed by lipoxygenase: 4328603, LOX2, 4338358, CM-LOX1, CM-LOX2, 4352505, 4352509, 9267158.
- 9(S)-HPOT <=> 9,10-EOT. 9(S)-HPOT <=> 9,10-EOT + H2O (R07865, EC 4.2.1.92). Catalysed by hydroperoxide dehydratase: AOS3, AOS4, AOS.
- 9(S)-HPOT <=> 3,6-Nonadienal + 9-Oxononanoic acid. 9(S)-HPOT <=> 9-Oxononanoic acid + 3,6-Nonadienal (R07868). Catalysed by hydroperoxide lyase: 4328040.
- (9Z,12Z,15Z)-Octadecatrienoic acid <=> 2(R)-HPOT. (9Z,12Z,15Z)-Octadecatrienoic acid + Oxygen <=> 2(R)-HPOT (R12775, EC 1.13.11.92). Catalysed by fatty acid alpha-dioxygenase: 4352160.
- 13(S)-HPOT <=> 3-Hexenal + 12-Oxo-9(Z)-dodecenoic acid. 13(S)-HPOT <=> 12-Oxo-9(Z)-dodecenoic acid + 3-Hexenal (R07870). Catalysed by hydroperoxide lyase: 4328040.
- 3-Hexenal <=> 3-Hexenol. 3-Hexenal + NADH + H+ <=> 3-Hexenol + NAD+ (R10783, EC 1.1.1.1). Catalysed by alcohol dehydrogenase class-P: 4330090, 4348152, ADH1 (4350053), adh2 (4350054), 4350055.
- Mandelonitrile <=> Hydrogen cyanide. Mandelonitrile <=> Hydrogen cyanide + Benzaldehyde (R01767, EC 4.1.2.10). Catalysed by (R)-mandelonitrile lyase: 9266710.
- L-Cysteine + Hydrogen cyanide <=> 3-Cyano-L-alanine. L-Cysteine + Hydrogen cyanide <=> Hydrogen sulfide + 3-Cyano-L-alanine (R03524, EC 4.4.1.9). Catalysed by L-3-cyanoalanine synthase/ cysteine synthase: 4335048.
- 3-Cyano-L-alanine <=> L-Aspartate. 3-Cyano-L-alanine + 2 H2O <=> L-Aspartate + Ammonia (R00486, EC 3.5.5.4). Catalysed by beta-cyano-L-alanine hydratase/nitrilase: 4330076, NIT4 (4330077).
- L-Aspartate <=> Oxaloacetate. L-Aspartate + 2-Oxoglutarate <=> Oxaloacetate + L-Glutamate (R00355, EC 2.6.1.1). Catalysed by aspartate aminotransferase, chloroplastic: 4331017; aspartate aminotransferase, cytoplasmic: 4325621; aspartate aminotransferase, mitochondrial: 4328828, 4341252.
- Oxaloacetate <=> Phosphoenolpyruvate. ATP + Oxaloacetate <=> ADP + Phosphoenolpyruvate + CO2 (R00341, EC 4.1.1.49). Catalysed by phosphoenolpyruvate carboxykinase (ATP): 4332293, 4348268.
- Pyruvate <=> Phosphoenolpyruvate. ATP + Pyruvate <=> ADP + Phosphoenolpyruvate (R00200, EC 2.7.1.40). Catalysed by pyruvate kinase: 4324263, 4327173, 4333694, 4337406, 4342564, 4349454, OsJ_32969 (4349774), 4350078, OsJ_35209 (4351493).

The pathway described above: Biosynthesis of secondary metabolites - Oryza sativa japonica (Japanese rice)
KEGG pathway osa01110
